AGORA2 Bacteroides caccae CL03T12C61: Heparan sulfate degradation
Organism: Bacteroides caccae CL03T12C61
3 reactions and 2 genes.

1. B-galactosidase (Lactulose)
   Water + Lactulose => D-Fructose + D-Galactose  (cytosol)
   Genes: 997873.3.3379_12.peg or 997873.3.3507_12.peg

2. Iduronate 2-sulfatase, periplasmatic
   Dimer GalNAc-IdoA2S + Water => Dimer GalNAc-IdoA + proton + sulfate  (periplasm)

3. L-iduronidase, periplasmatic
   Dimer GalNAc-IdoA + Water => N-acetyl-D-galactosamine + L-iduronate  (periplasm)

Genes: 997873.3.3379_12.peg, 997873.3.3507_12.peg